AGORA2 Campylobacter coli 1961: O-glycan degradation
Organism: Campylobacter coli 1961
4 reactions and 1 gene.

reaction | equation | compartment | EC | gene rule | PMID
GD1b synthase | CMP-N-acetyl-beta-neuraminate(2-) + ganglioside GM1 <-> CMP + GD1b + H+ | cytosol | - | CCO67_RS03745 | -
GD2 synthase | N-Acetyl-D-galactosaminyl-1,4-beta-N-acetylneuraminyl-2,3-alpha-D- galactosyl-1,4-beta-D-glucosylceramide + CMP-N-acetyl-beta-neuraminate(2-) <-> CMP + GD2 + H+ | cytosol | - | CCO67_RS03745 | -
GQ1 synthase | CMP-N-acetyl-beta-neuraminate(2-) + GT1a <-> CMP + GQ1 + H+ | cytosol | - | CCO67_RS03745 | -
GT1b synthase | CMP-N-acetyl-beta-neuraminate(2-) + N-acetylneuraminosyl-D-galactosyl-N-acetyl-D-galactosaminyl-(N-acetylneuraminosyl)-D-galactosyl-D-glucosylceramide dianion <-> CMP + GT1b + H+ | cytosol | - | CCO67_RS03745 | -